One subsystem of allComparisonData (diCenzo-GC/Tn-Core), a genome-scale metabolic model of an organism or community that the file does not name: 27 reactions and 30 genes.
The model file names no subsystems; reactions are grouped by the subsystem or pathway that their identifiers have in BiGG, VMH, KEGG or MetaCyc, so a group may be only a fragment of its pathway.

reaction | equation | compartment | EC | gene rule | PMID
L-Glutamyl-tRNA(Glu) synthetase | ATP + L-Glutamine + H+ + tRNA-Glu -> PPi + AMP + L-Glutamyl-tRNA-Glu | cytosol | 6.1.1.17, 6.1.1.24 | smc03172 | -
Delta-aminolevulinic acid dehydratase | 2 5-Aminolevulinate -> 2 H2O + H+ + Porphobilinogen | cytosol | 4.2.1.24 | smc01766 or UnknownC | -
Porphobilinogen deaminase | H2O + 4 Porphobilinogen -> 4 NH3 + Hydroxymethylbilane | cytosol | 2.5.1.61, 4.3.1.8 | smc03231 | -
Uroporphyrinogen-III synthase | Hydroxymethylbilane <-> H2O + UroporphyrinogenIII | cytosol | 4.2.1.75 | smc03232 | -
Uroporphyrinogen III decarboxylase | 4 H+ + UroporphyrinogenIII <-> 4 CO2 + CoproporphyrinogenIII | cytosol | 4.1.1.37 | smc02794 | -
Coproporphyrinogen III oxidase | O2 + 2 H+ + CoproporphyrinogenIII <-> 2 H2O + 2 CO2 + ProtoporphyrinogenIX | cytosol | 1.3.3.3 | smc00180 | -
Protoporphyrinogen-IX:oxygen oxidoreductase | 3 O2 + 2 ProtoporphyrinogenIX -> 6 H2O + 2 Protoporphyrin | cytosol | 1.3.3.4 | UnknownC | -
Protoporphyrin ferrochelatase | Protoporphyrin + Fe2+ <-> Heme + 2 H+ | cytosol | 4.99.1.1 | smc04019 | -
Protoheme IX farnesyltransferase | H2O + Heme + Farnesyldiphosphate <-> PPi + hemeO | cytosol | 2.5.1.- | smc00450 | -
Uroporphyrin-III C-methyltransferase | 2 S-Adenosyl-L-methionine + UroporphyrinogenIII <-> 2 S-Adenosyl-homocysteine + 2 H+ + Precorrin 2 | cytosol | 2.1.1.107 | smc04284 or smc01053 or smb20987 | -
Precorrin-2 C(20)-methyltransferase | S-Adenosyl-L-methionine + H+ + Precorrin 2 <-> S-Adenosyl-homocysteine + Precorrin 3A | cytosol | 2.1.1.130 | smc03191 | -
Precorrin-3B C(17)-methyltransferase | S-Adenosyl-L-methionine + Precorrin 3B <-> S-Adenosyl-homocysteine + 2 H+ + Precorrin 4 | cytosol | 2.1.1.131 | smc03190 | -
Precorrin-4 C(11)-methyltransferase | S-Adenosyl-L-methionine + Precorrin 4 <-> S-Adenosyl-homocysteine + H+ + Precorrin 5 | cytosol | 2.1.1.133 | smc03187 | -
Precorrin 6A synthase | H2O + S-Adenosyl-L-methionine + Precorrin 5 <-> S-Adenosyl-homocysteine + Acetate + 2 H+ + Precorrin 6A | cytosol | 2.1.1.152 | smc03194 | -
Precorrin-6Y C5,15-methyltransferase | 2 S-Adenosyl-L-methionine + Precorrin 6B <-> CO2 + 2 S-Adenosyl-homocysteine + 2 H+ + Precorrin 8 | cytosol | 2.1.1.132 | smc03188 | -
Precorrin-8X methylmutase | H+ + Precorrin 8 <-> Hydrogenobyrinate | cytosol | 5.4.1.2, 5.4.99.61 | smc03192 | -
Precorrin-6A reductase | NADP + Precorrin 6B <-> NADPH + H+ + Precorrin 6A | cytosol | 1.3.1.54 | smc03189 | -
Threonine-phosphate decarboxylase | H+ + L-Threonine phosphate -> CO2 + (R)-1-Aminopropan-2-yl phosphate | cytosol | 4.1.1.81 | smc04281 | -
Adenosylcobinamide-phosphate synthase | ATP + (R)-1-Aminopropan-2-yl phosphate + Adenosylcobyric acid <-> ADP + Phosphate + 2 H+ + Adenosyl cobinamide phosphate | cytosol | 6.3.1.10 | smc04279 | -
Adenosylcobinamide-phosphate guanylyltransferase | GTP + H+ + Adenosyl cobinamide phosphate <-> PPi + Adenosylcobinamide-GDP | cytosol | 2.7.7.62 | smc04305 | -
Cobalamin synthase | alpha-Ribazole + Adenosylcobinamide-GDP <-> GMP + Calomide | cytosol | 2.7.8.26 | smc04215 | -
Nicotinate-nucleotide---dimethylbenzimidazole phosphoribosyltransferase | Nicotinate ribonucleotide + Dimethylbenzimidazole <-> H+ + Niacin + alpha-Ribazole 5'-phosphate | cytosol | 2.4.2.21 | smc04214 | -
Alpha-ribazole phosphatase | H2O + alpha-Ribazole 5'-phosphate -> Phosphate + H+ + alpha-Ribazole | cytosol | 3.1.3.73 | UnknownC | -
Hydrogenobyrinic acid a,c-diamide cobaltochelatase | H2O + ATP + Co2+ + Hydrogenobyrinate diamide <-> ADP + Phosphate + 2 H+ + Cob(II)yrinate diamide | cytosol | 6.6.1.2 | smc04303 and smc00700 and smc00701 and smc04304 | -
Cob(II)yrinic acid a,c-diamide reductase | FMNH2 + 2 Cob(II)yrinate diamide <-> FMN + 2 H+ + 2 Cob(I)yrinate diamide | cytosol | 1.16.8.1 | UnknownC | -
Cob(I)yrinic acid a,c-diamide adenosyltransferase | ATP + Cob(I)yrinate diamide <-> Triphosphate + Adenosyl cobyrinate diamide | cytosol | 2.5.1.17 | smc04302 | -
adenosylcobyric acid synthase (glutamine-hydrolysing) | 4 H2O + 4 ATP + 4 L-Glutamine + Adenosyl cobyrinate diamide <-> 4 ADP + 4 Phosphate + 4 L-Glutamate + 4 H+ + Adenosylcobyric acid | cytosol | 6.3.5.10 | smc04309 | -

Subsystem: Porphyrin and chlorophyll metabolism